Path2Models BMID000000141010: Alanine, aspartate and glutamate metabolism
Organism: Chlamydophila pneumoniae J138
12 reactions and 3 genes.
The model assigns no subsystems; reactions are grouped by the KEGG pathway of their KEGG reaction, so a group may be only a fragment of its pathway. Arrows are two-way because the pipeline did not curate directions.

1. L-glutamine:D-fructose-6-phosphate isomerase (deaminating) (MNXR37162_i), EC 2.6.1.16
   L-glutamine zwitterion + beta-D-fructofuranose 6-phosphate(2-) <-> 2-ammonio-2-deoxy-D-glucopyranose 6-phosphate(1-) + L-glutamate  (intracellular)
   Genes: CPj0968 or MetaCyc_GH8N_1002_MONOMER

2. L-Aspartate:2-oxoglutarate aminotransferase (MNXR32641_i), EC 2.6.1.1
   oxaloacetate + L-glutamate <-> 2-oxoglutarate + L-aspartate(1-)  (intracellular)
   Genes: CPj0740

3. L-glutamate:NAD+ oxidoreductase (transaminating) (MNXR31608_i), EC 1.4.1.14
   H(+) + NADH(2-) + 2-oxoglutarate + L-glutamine zwitterion <-> NAD(+) + 2 L-glutamate  (intracellular)
   Genes: CPj0740

4. L-Glutamate:NADP+ oxidoreductase (transaminating) (MNXR31609_i), EC 1.4.1.13
   H(+) + 2-oxoglutarate + L-glutamine zwitterion + NADPH <-> NADP(+) + 2 L-glutamate  (intracellular)
   Genes: CPj0740

5. L-glutamate:NAD+ oxidoreductase (deaminating) (MNXR32818_i), EC 1.4.1.2, 1.4.1.3, 1.4.1.4
   H2O + NAD(+) + L-glutamate <-> H(+) + NADH(2-) + NH4(+) + 2-oxoglutarate  (intracellular)
   Genes: CPj0740

6. L-Glutamate:NADP+ oxidoreductase (deaminating) (MNXR33333_i), EC 1.4.1.13, 1.4.1.2, 1.4.1.3, 1.4.1.4
   H2O + NADP(+) + L-glutamate <-> H(+) + NH4(+) + 2-oxoglutarate + NADPH  (intracellular)
   Genes: CPj0740

7. L-Alanine:2-oxoglutarate aminotransferase (MNXR32635_i), EC 2.6.1.2
   pyruvate + L-glutamate <-> 2-oxoglutarate + L-alanine zwitterion  (intracellular)
   Genes: CPj0740

8. L-Glutamine amidohydrolase (MNXR32746_i), EC 1.4.1.13, 1.4.7.1, 3.5.1.2, 3.5.1.38, 4.3.3.6, 6.3.5.4, 6.3.5.5
   H2O + L-glutamine zwitterion <-> NH4(+) + L-glutamate  (intracellular)

9. hydrogen-carbonate:L-glutamine amido-ligase (ADP-forming, carbamate-phosphorylating) (MNXR33037_i), EC 6.3.5.5
   H2O + 2 ATP + L-glutamine zwitterion + bicarbonate <-> 2 H(+) + carbamoyl phosphate(2-) + 2 ADP + L-glutamate + phosphate  (intracellular)

10. carbamoyl-phosphate:L-aspartate carbamoyltransferase (MNXR856_i), EC 2.1.3.2
   H(+) + N-carbamoyl-L-aspartate(2-) + phosphate <-> carbamoyl phosphate(2-) + L-aspartate(1-)  (intracellular)

11. IMP:L-aspartate ligase (GDP-forming) (MNXR54990_i), EC 6.3.4.4
   H(+) + IMP(2-) + L-aspartate(1-) + GTP <-> 2 H(+) + GDP(2-) + N(6)-(1,2-dicarboxylatoethyl)-AMP(4-) + phosphate  (intracellular)

12. N6-(1,2-dicarboxyethyl)AMP AMP-lyase (fumarate-forming) (MNXR514_i), EC 4.3.2.2
   AMP + fumarate(2-) <-> N(6)-(1,2-dicarboxylatoethyl)-AMP(4-)  (intracellular)